Pseudomonas_aeruginosa_F22031_SEED_model (liaochen1988/Source_code_for_Pseudomonas_Metabolomics_Paper): Chlorocyclohexane and chlorobenzene degradation
Organism: Pseudomonas aeruginosa
6 reactions and 5 genes.
The model file names no subsystems; reactions are grouped by the subsystem or pathway that their identifiers have in BiGG, VMH, KEGG or MetaCyc, so a group may be only a fragment of its pathway.

1. catechol:oxygen 1,2-oxidoreductase (rxn04648_c0), EC 1.13.11.1
   O2 + 3,4,6-Trichlorocatechol <-> 2 H+ + 2,3,5-Trichloro-cis,cis-muconate  (cytosol_0)
   Genes: fig|287.6613.peg.2720

2. cis 2 Chloro 4 carboxymethylenebut 2 en 1 4 olide cis trans isomerase (rxn03142_c0), EC 5.2.1.10
   cis-2-Chlorodienelactone <-> trans-2-Chlorodienelactone  (cytosol_0)
   Genes: fig|287.6613.peg.2754 or fig|287.6613.peg.3299

3. 2,4-dichlorophenol,NADPH:oxygen oxidoreductase(6-hydroxylating) (rxn02807_c0), EC 1.14.13.20
   NADPH + O2 + H+ + 2,4-Dichlorophenol <-> H2O + NADP + 3,5-Dichlorocatechol  (cytosol_0)
   Genes: fig|287.6613.peg.3801 or fig|287.6613.peg.3201

4. 4 chlorophenol NADPH oxygen oxidoreductase 6 hydroxylating (rxn03741_c0), EC 1.14.13.-, 1.14.13.20, 1.14.13.7
   NADPH + O2 + H+ + p-Chlorophenol <-> H2O + NADP + 4-Chlorocatechol  (cytosol_0)
   Genes: fig|287.6613.peg.3201 or fig|287.6613.peg.3801

5. rxn02969 (rxn02969_c0), EC 1.13.11.1
   O2 + 4-Chlorocatechol <-> 2 H+ + 3-Chloro-cis,cis-muconate  (cytosol_0)
   Genes: fig|287.6613.peg.2720

6. catechol:oxygen 1,2-oxidoreductase (rxn04654_c0), EC 1.13.11.1
   O2 + 3-Chlorocatechol <-> 2 H+ + 2-Chloro-cis,cis-muconate  (cytosol_0)
   Genes: fig|287.6613.peg.2720